A KEGG organism pathway
Organism: Geomonas oryzisoli (Prokaryotes > Bacteria > Thermodesulfobacteriota > Geomonas)
Genes are placed on KEGG's reference pathway by orthology. The organism may not use every step.
Only part of this genome's gene assignments is listed here. (part 3 of 7)

## Reaction sequence 37 (genes listed for only part of it)
(1) Acetyl-CoA <=> Pyruvate. Reaction R01196 (KP004_05160, KP004_06250, KP004_05165, KP004_06255, nifJ), as in the alternative to steps 1-3 of reaction sequence 26. Alternatively: Reaction R10866 (nifJ), as in the alternative to steps 1-3 of reaction sequence 26.
(2) Pyruvate <=> Phosphoenolpyruvate. Reaction R00206 (ppdK), as in step 2 of reaction sequence 34.
(3) Phosphoenolpyruvate <=> Oxaloacetate. Orthophosphate + Oxaloacetate <=> H2O + Phosphoenolpyruvate + CO2 (R00345, EC 4.1.1.31). Catalysed by phosphoenolpyruvate carboxylase: KP004_20955.
Alternative to steps 2-3: Pyruvate <=> Oxaloacetate. ATP + Pyruvate + HCO3- <=> ADP + Orthophosphate + Oxaloacetate (R00344, EC 6.4.1.1). Catalysed by pyruvate carboxylase: KP004_17690.
(4) Oxaloacetate <=> (S)-Malate. Reaction R00342 (mdh), as in step 10 of reaction sequence 2.
(5) (S)-Malate <=> Fumarate. Reaction R01082 (KP004_01875, KP004_15845), as in step 9 of reaction sequence 2.
(6) Fumarate <=> Succinate. Reaction R02164 (KP004_03860, KP004_03865, KP004_03855), as in step 8 of reaction sequence 2.
(7) Succinate <=> Succinyl-CoA. Reaction R00405 (sucD, sucC), as in step 7 of reaction sequence 2.
(8) Succinyl-CoA <=> 2-Oxoglutarate. Reaction R01197 (KP004_05160, KP004_06250, KP004_05165, KP004_06255, KP004_05155, KP004_06245, KP004_05170, KP004_06260), as in the alternative to steps 4-5 of reaction sequence 2.
(9) 2-Oxoglutarate <=> Isocitrate. Reaction R00267 (KP004_06235), as in step 3 of reaction sequence 2.
(10) Isocitrate <=> cis-Aconitate. Reaction R01900 (acnB, acnA, KP004_10250), as in step 2 of reaction sequence 2.
(11) cis-Aconitate <=> Citrate. Reaction R01325 (acnB, acnA, KP004_10250), as in step 2 of reaction sequence 2.
(12) Citrate <=> (3S)-Citryl-CoA. Reaction R01322.
(13) (3S)-Citryl-CoA <=> Oxaloacetate + Acetyl-CoA. Reaction R00354.

## Reaction sequence 38 (genes listed for only part of it)
(1) 5-Phospho-alpha-D-ribose 1-diphosphate + L-Glutamine <=> 5-Phosphoribosylamine. 5-Phosphoribosylamine + Diphosphate + L-Glutamate <=> L-Glutamine + 5-Phospho-alpha-D-ribose 1-diphosphate + H2O (R01072, EC 2.4.2.14). Catalysed by amidophosphoribosyltransferase: purF (KP004_10605).
(2) 5-Phosphoribosylamine <=> 5'-Phosphoribosylglycinamide. ATP + 5-Phosphoribosylamine + Glycine <=> ADP + Orthophosphate + 5'-Phosphoribosylglycinamide (R04144, EC 6.3.4.13). Catalysed by phosphoribosylamine---glycine ligase: purD (KP004_16600).
(3) 5'-Phosphoribosylglycinamide <=> 5'-Phosphoribosyl-N-formylglycinamide. 10-Formyltetrahydrofolate + 5'-Phosphoribosylglycinamide <=> Tetrahydrofolate + 5'-Phosphoribosyl-N-formylglycinamide (R04325, EC 2.1.2.2). Catalysed by phosphoribosylglycinamide formyltransferase 1: purN (KP004_10970). Alternatively: Formate + ATP + 5'-Phosphoribosylglycinamide <=> ADP + Orthophosphate + 5'-Phosphoribosyl-N-formylglycinamide (R06974, EC 6.3.1.21). Catalysed by phosphoribosylglycinamide formyltransferase 2: purT (KP004_20430).
(4) 5'-Phosphoribosyl-N-formylglycinamide <=> 2-(Formamido)-N1-(5'-phosphoribosyl)acetamidine. ATP + 5'-Phosphoribosyl-N-formylglycinamide + L-Glutamine + H2O <=> ADP + Orthophosphate + 2-(Formamido)-N1-(5'-phosphoribosyl)acetamidine + L-Glutamate (R04463, EC 6.3.5.3). Catalysed by phosphoribosylformylglycinamidine synthase subunit PurQ / glutaminase: KP004_10610; phosphoribosylformylglycinamidine synthase subunit PurSL: KP004_10615.
(5) 2-(Formamido)-N1-(5'-phosphoribosyl)acetamidine <=> Aminoimidazole ribotide. ATP + 2-(Formamido)-N1-(5'-phosphoribosyl)acetamidine <=> ADP + Orthophosphate + Aminoimidazole ribotide (R04208, EC 6.3.3.1). Catalysed by phosphoribosylformylglycinamidine cyclo-ligase: purM (KP004_10965).
(6) Aminoimidazole ribotide <=> 5-Carboxyamino-1-(5-phospho-D-ribosyl)imidazole. Reaction R07404.
(7) 5-Carboxyamino-1-(5-phospho-D-ribosyl)imidazole <=> 1-(5-Phospho-D-ribosyl)-5-amino-4-imidazolecarboxylate (R07405, EC 5.4.99.18). Catalysed by 5-(carboxyamino)imidazole ribonucleotide mutase: purE (KP004_16595).
(8) 1-(5-Phospho-D-ribosyl)-5-amino-4-imidazolecarboxylate <=> 1-(5'-Phosphoribosyl)-5-amino-4-(N-succinocarboxamide)-imidazole. ATP + 1-(5-Phospho-D-ribosyl)-5-amino-4-imidazolecarboxylate + L-Aspartate <=> ADP + Orthophosphate + 1-(5'-Phosphoribosyl)-5-amino-4-(N-succinocarboxamide)-imidazole (R04591, EC 6.3.2.6). Catalysed by phosphoribosylaminoimidazole-succinocarboxamide synthase: KP004_08205.
(9) 1-(5'-Phosphoribosyl)-5-amino-4-(N-succinocarboxamide)-imidazole <=> 1-(5'-Phosphoribosyl)-5-amino-4-imidazolecarboxamide. 1-(5'-Phosphoribosyl)-5-amino-4-(N-succinocarboxamide)-imidazole <=> Fumarate + 1-(5'-Phosphoribosyl)-5-amino-4-imidazolecarboxamide (R04559, EC 4.3.2.2). Catalysed by adenylosuccinate lyase: purB.
(10) 1-(5'-Phosphoribosyl)-5-amino-4-imidazolecarboxamide <=> 1-(5'-Phosphoribosyl)-5-formamido-4-imidazolecarboxamide. 10-Formyltetrahydrofolate + 1-(5'-Phosphoribosyl)-5-amino-4-imidazolecarboxamide <=> Tetrahydrofolate + 1-(5'-Phosphoribosyl)-5-formamido-4-imidazolecarboxamide (R04560, EC 2.1.2.3). Catalysed by phosphoribosylaminoimidazolecarboxamide formyltransferase / IMP cyclohydrolase: purH (KP004_16605).
(11) 1-(5'-Phosphoribosyl)-5-formamido-4-imidazolecarboxamide <=> IMP. IMP + H2O <=> 1-(5'-Phosphoribosyl)-5-formamido-4-imidazolecarboxamide (R01127, EC 3.5.4.10). Catalysed by phosphoribosylaminoimidazolecarboxamide formyltransferase / IMP cyclohydrolase: purH.

## Reaction sequence 39 (genes listed for only part of it)
(1) GTP <=> Formamidopyrimidine nucleoside triphosphate. GTP + H2O <=> Formamidopyrimidine nucleoside triphosphate (R00428, EC 3.5.4.16). Catalysed by GTP cyclohydrolase IB: KP004_00320.
(2) Formamidopyrimidine nucleoside triphosphate <=> 2,5-Diaminopyrimidine nucleoside triphosphate. Formamidopyrimidine nucleoside triphosphate + H2O <=> 2,5-Diaminopyrimidine nucleoside triphosphate + Formate (R05046, EC 3.5.4.16). Catalysed by GTP cyclohydrolase IB: KP004_00320.
(3) 2,5-Diaminopyrimidine nucleoside triphosphate <=> 2,5-Diamino-6-(5'-triphosphoryl-3',4'-trihydroxy-2'-oxopentyl)-amino-4-oxopyrimidine (R05048, EC 3.5.4.16). Catalysed by GTP cyclohydrolase IB: KP004_00320.
(4) 2,5-Diamino-6-(5'-triphosphoryl-3',4'-trihydroxy-2'-oxopentyl)-amino-4-oxopyrimidine <=> 7,8-Dihydroneopterin 3'-triphosphate. 7,8-Dihydroneopterin 3'-triphosphate + H2O <=> 2,5-Diamino-6-(5'-triphosphoryl-3',4'-trihydroxy-2'-oxopentyl)-amino-4-oxopyrimidine (R04639, EC 3.5.4.16). Catalysed by GTP cyclohydrolase IB: KP004_00320.
(5) 7,8-Dihydroneopterin 3'-triphosphate <=> Dihydroneopterin phosphate. Reaction R04638.
(6) Dihydroneopterin phosphate <=> 7,8-Dihydroneopterin. Reaction R04621.
(7) 7,8-Dihydroneopterin <=> 6-(Hydroxymethyl)-7,8-dihydropterin. Reaction R03504.
(8) 6-(Hydroxymethyl)-7,8-dihydropterin <=> 6-Hydroxymethyl-7,8-dihydropterin diphosphate. ATP + 6-(Hydroxymethyl)-7,8-dihydropterin <=> AMP + 6-Hydroxymethyl-7,8-dihydropterin diphosphate (R03503, EC 2.7.6.3). Catalysed by 2-amino-4-hydroxy-6-hydroxymethyldihydropteridine diphosphokinase: folK (KP004_02320).
(9) From the product of step 7: 6-(Hydroxymethyl)-7,8-dihydropterin <=> Dihydropteroate. 6-(Hydroxymethyl)-7,8-dihydropterin + 4-Aminobenzoate <=> Dihydropteroate + H2O (R03066, EC 2.5.1.15). Catalysed by dihydropteroate synthase: folP (KP004_07600).
(10) From the product of step 8: 6-Hydroxymethyl-7,8-dihydropterin diphosphate <=> Dihydropteroate. 6-Hydroxymethyl-7,8-dihydropterin diphosphate + 4-Aminobenzoate <=> Diphosphate + Dihydropteroate (R03067, EC 2.5.1.15). Catalysed by dihydropteroate synthase: folP.
(11) Dihydropteroate <=> Dihydrofolate. ATP + Dihydropteroate + L-Glutamate <=> ADP + Orthophosphate + Dihydrofolate (R02237, EC 6.3.2.12, 6.3.2.17). Catalysed by dihydrofolate synthase / folylpolyglutamate synthase: KP004_03790.
(12) Dihydrofolate <=> Tetrahydrofolate. Tetrahydrofolate + NAD+ <=> Dihydrofolate + NADH + H+ (R00936, EC 1.5.1.3). Catalysed by dihydrofolate reductase: KP004_06690. Alternatively: Tetrahydrofolate + NADP+ <=> Dihydrofolate + NADPH + H+ (R00939, EC 1.5.1.3). Catalysed by dihydrofolate reductase: KP004_06690.

## Reaction sequence 40 (genes listed for only part of it)
(1) Uroporphyrinogen III <=> Precorrin 2. Reaction R03194 (cobA), as in step 6 of reaction sequence 9.
(2) Precorrin 2 <=> Sirohydrochlorin. Reaction R03947 (KP004_01195), as in step 7 of reaction sequence 9.
(3) Sirohydrochlorin <=> Cobalt-sirohydrochlorin. Reaction R05807.
(4) Cobalt-sirohydrochlorin <=> Cobalt-factor III. Cobalt-sirohydrochlorin + S-Adenosyl-L-methionine <=> Cobalt-factor III + S-Adenosyl-L-homocysteine (R05808, EC 2.1.1.151). Catalysed by precorrin-2/cobalt-factor-2 C20-methyltransferase: cobI (KP004_17060).
(5) Cobalt-factor III <=> Cobalt-precorrin 4. Reaction R11580.
(6) Cobalt-precorrin 4 <=> Cobalt-precorrin 5A. Cobalt-precorrin 4 + S-Adenosyl-L-methionine <=> Cobalt-precorrin 5A + S-Adenosyl-L-homocysteine (R05810, EC 2.1.1.271). Catalysed by precorrin-4/cobalt-precorrin-4 C11-methyltransferase: cobM (KP004_17055).
(7) Cobalt-precorrin 5A <=> Cobalt-precorrin 5B. Cobalt-precorrin 5A + H2O <=> Cobalt-precorrin 5B + Acetaldehyde (R07772, EC 3.7.1.12). Catalysed by cobalt-precorrin 5A hydrolase: KP004_17050.
(8) Cobalt-precorrin 5B <=> Cobalt-precorrin 6. Cobalt-precorrin 5B + S-Adenosyl-L-methionine <=> Cobalt-precorrin 6 + S-Adenosyl-L-homocysteine (R07773, EC 2.1.1.195). Catalysed by cobalt-precorrin-5B (C1)-methyltransferase: KP004_17070.
(9) Cobalt-precorrin 6 <=> Cobalt-dihydro-precorrin 6. Reaction R05812.
(10) Cobalt-dihydro-precorrin 6 <=> Cobalt-precorrin 7. Cobalt-dihydro-precorrin 6 + S-Adenosyl-L-methionine <=> Cobalt-precorrin 7 + S-Adenosyl-L-homocysteine + CO2 (R07774, EC 2.1.1.196). Catalysed by precorrin-6B C5,15-methyltransferase / cobalt-precorrin-6B C5,C15-methyltransferase: cbiE (KP004_17065).
(11) Cobalt-precorrin 7 <=> Cobalt-precorrin 8. Cobalt-precorrin 7 + S-Adenosyl-L-methionine <=> Cobalt-precorrin 8 + S-Adenosyl-L-homocysteine (R07775, EC 2.1.1.289). Catalysed by precorrin-6B C5,15-methyltransferase / cobalt-precorrin-6B C5,C15-methyltransferase: cbiE.
(12) Cobalt-precorrin 8 <=> Cobyrinate (R05814, EC 5.4.99.60). Catalysed by precorrin-8X/cobalt-precorrin-8 methylmutase: KP004_17075.
(13) Cobyrinate <=> Cob(II)yrinate a,c diamide. Cobyrinate + 2 L-Glutamine + 2 ATP + 2 H2O <=> Cob(II)yrinate a,c diamide + 2 L-Glutamate + 2 ADP + 2 Orthophosphate (R05815, EC 6.3.5.11). Catalysed by cobyrinic acid a,c-diamide synthase: KP004_18210.

## Reaction sequence 41 (genes listed for only part of it)
(1) 5-Phospho-alpha-D-ribose 1-diphosphate <=> 1-(5-Phospho-D-ribosyl)-ATP. 1-(5-Phospho-D-ribosyl)-ATP + Diphosphate <=> ATP + 5-Phospho-alpha-D-ribose 1-diphosphate (R01071, EC 2.4.2.17). Catalysed by ATP phosphoribosyltransferase: KP004_00255, KP004_02915.
(2) 1-(5-Phospho-D-ribosyl)-ATP <=> Phosphoribosyl-AMP. 1-(5-Phospho-D-ribosyl)-ATP + H2O <=> Phosphoribosyl-AMP + Diphosphate (R04035, EC 3.6.1.31). Catalysed by phosphoribosyl-ATP pyrophosphohydrolase: KP004_00285.
(3) Phosphoribosyl-AMP <=> 5-(5-Phospho-D-ribosylaminoformimino)-1-(5-phosphoribosyl)-imidazole-4-carboxamide. Phosphoribosyl-AMP + H2O <=> 5-(5-Phospho-D-ribosylaminoformimino)-1-(5-phosphoribosyl)-imidazole-4-carboxamide (R04037, EC 3.5.4.19). Catalysed by phosphoribosyl-AMP cyclohydrolase: hisI (KP004_02910).
(4) 5-(5-Phospho-D-ribosylaminoformimino)-1-(5-phosphoribosyl)-imidazole-4-carboxamide <=> N-(5'-Phospho-D-1'-ribulosylformimino)-5-amino-1-(5''-phospho-D-ribosyl)-4-imidazolecarboxamide (R04640, EC 5.3.1.16). Catalysed by phosphoribosylformimino-5-aminoimidazole carboxamide ribotide isomerase: hisA (KP004_00275).
(5) N-(5'-Phospho-D-1'-ribulosylformimino)-5-amino-1-(5''-phospho-D-ribosyl)-4-imidazolecarboxamide <=> D-erythro-1-(Imidazol-4-yl)glycerol 3-phosphate. N-(5'-Phospho-D-1'-ribulosylformimino)-5-amino-1-(5''-phospho-D-ribosyl)-4-imidazolecarboxamide + L-Glutamine <=> D-erythro-1-(Imidazol-4-yl)glycerol 3-phosphate + 1-(5'-Phosphoribosyl)-5-amino-4-imidazolecarboxamide + L-Glutamate (R04558, EC 4.3.2.10). Catalysed by imidazole glycerol-phosphate synthase subunit HisF: hisF (KP004_00280); imidazole glycerol-phosphate synthase subunit HisH: hisH (KP004_00270).
(6) D-erythro-1-(Imidazol-4-yl)glycerol 3-phosphate <=> 3-(Imidazol-4-yl)-2-oxopropyl phosphate. D-erythro-1-(Imidazol-4-yl)glycerol 3-phosphate <=> 3-(Imidazol-4-yl)-2-oxopropyl phosphate + H2O (R03457, EC 4.2.1.19). Catalysed by imidazoleglycerol-phosphate dehydratase: hisB (KP004_00265).
(7) 3-(Imidazol-4-yl)-2-oxopropyl phosphate <=> L-Histidinol phosphate. L-Histidinol phosphate + 2-Oxoglutarate <=> 3-(Imidazol-4-yl)-2-oxopropyl phosphate + L-Glutamate (R03243, EC 2.6.1.9). Catalysed by histidinol-phosphate aminotransferase: hisC (KP004_17915).
(8) L-Histidinol phosphate <=> L-Histidinol. Reaction R03013.
(9) L-Histidinol <=> L-Histidinal. L-Histidinol + NAD+ <=> L-Histidinal + NADH + H+ (R03012, EC 1.1.1.23). Catalysed by histidinol dehydrogenase: hisD (KP004_00260).
(10) L-Histidinal <=> L-Histidine. L-Histidinal + H2O + NAD+ <=> L-Histidine + NADH + H+ (R01163, EC 1.1.1.23). Catalysed by histidinol dehydrogenase: hisD.

## Reaction sequence 42 (genes listed for only part of it)
(1) UDP-N-acetyl-alpha-D-glucosamine <=> UDP-3-O-(3-hydroxytetradecanoyl)-N-acetylglucosamine. (3R)-3-Hydroxytetradecanoyl-[acyl-carrier protein] + UDP-N-acetyl-alpha-D-glucosamine <=> Acyl-carrier protein + UDP-3-O-(3-hydroxytetradecanoyl)-N-acetylglucosamine (R04567, EC 2.3.1.129). Catalysed by UDP-N-acetylglucosamine acyltransferase: lpxA (KP004_16050).
(2) UDP-3-O-(3-hydroxytetradecanoyl)-N-acetylglucosamine <=> UDP-3-O-(3-hydroxytetradecanoyl)-D-glucosamine. UDP-3-O-(3-hydroxytetradecanoyl)-N-acetylglucosamine + H2O <=> UDP-3-O-(3-hydroxytetradecanoyl)-D-glucosamine + Acetate (R04587, EC 3.5.1.108). Catalysed by UDP-3-O-[3-hydroxymyristoyl] N-acetylglucosamine deacetylase: lpxC (KP004_15785).
(3) UDP-3-O-(3-hydroxytetradecanoyl)-D-glucosamine <=> UDP-2,3-bis(3-hydroxytetradecanoyl)glucosamine. UDP-3-O-(3-hydroxytetradecanoyl)-D-glucosamine + (3R)-3-Hydroxytetradecanoyl-[acyl-carrier protein] <=> UDP-2,3-bis(3-hydroxytetradecanoyl)glucosamine + Acyl-carrier protein (R04550, EC 2.3.1.191). Catalysed by UDP-3-O-[3-hydroxymyristoyl] glucosamine N-acyltransferase: lpxD (KP004_16060).
(4) UDP-2,3-bis(3-hydroxytetradecanoyl)glucosamine <=> Lipid X. UDP-2,3-bis(3-hydroxytetradecanoyl)glucosamine + H2O <=> UMP + Lipid X (R04549, EC 3.6.1.54). Catalysed by UDP-2,3-diacylglucosamine hydrolase: KP004_02165.
(5) UDP-2,3-bis(3-hydroxytetradecanoyl)glucosamine + Lipid X <=> Lipid A disaccharide. UDP-2,3-bis(3-hydroxytetradecanoyl)glucosamine + Lipid X <=> UDP + Lipid A disaccharide (R04606, EC 2.4.1.182). Catalysed by lipid-A-disaccharide synthase: lpxB (KP004_16045).
(6) Lipid A disaccharide <=> 2,3,2'3'-Tetrakis(3-hydroxytetradecanoyl)-D-glucosaminyl-1,6-beta-D-glucosamine 1,4'-bisphosphate. ATP + Lipid A disaccharide <=> ADP + 2,3,2'3'-Tetrakis(3-hydroxytetradecanoyl)-D-glucosaminyl-1,6-beta-D-glucosamine 1,4'-bisphosphate (R04657, EC 2.7.1.130). Catalysed by tetraacyldisaccharide 4'-kinase: lpxK (KP004_16025).
(7) 2,3,2'3'-Tetrakis(3-hydroxytetradecanoyl)-D-glucosaminyl-1,6-beta-D-glucosamine 1,4'-bisphosphate <=> 3-Deoxy-D-manno-octulosonyl-lipid IV(A). 2,3,2'3'-Tetrakis(3-hydroxytetradecanoyl)-D-glucosaminyl-1,6-beta-D-glucosamine 1,4'-bisphosphate + CMP-3-deoxy-D-manno-octulosonate <=> 3-Deoxy-D-manno-octulosonyl-lipid IV(A) + CMP (R04658, EC 2.4.99.12). Catalysed by 3-deoxy-D-manno-octulosonic-acid transferase: KP004_16030.
(8) 3-Deoxy-D-manno-octulosonyl-lipid IV(A) <=> KDO2-lipid IVA. 3-Deoxy-D-manno-octulosonyl-lipid IV(A) + CMP-3-deoxy-D-manno-octulosonate <=> KDO2-lipid IVA + CMP (R05074, EC 2.4.99.13). Catalysed by 3-deoxy-D-manno-octulosonic-acid transferase: KP004_16030.
(9) KDO2-lipid IVA <=> Lauroyl-KDO2-lipid IV(A). Dodecanoyl-[acyl-carrier protein] + KDO2-lipid IVA <=> Lauroyl-KDO2-lipid IV(A) + Acyl-carrier protein (R05146, EC 2.3.1.241). Catalysed by Kdo2-lipid IVA lauroyltransferase/acyltransferase: KP004_06480, KP004_16035.
(10) Lauroyl-KDO2-lipid IV(A) <=> KDO2-lipid A. Reaction R05075.

## Reaction sequence 43 (genes listed for only part of it)
(1) L-Glutamate <=> L-Glutamyl-tRNA(Glu). tRNA(Glu) + L-Glutamate + ATP <=> L-Glutamyl-tRNA(Glu) + Diphosphate + AMP (R05578, EC 6.1.1.17). Catalysed by glutamyl-tRNA synthetase: gltX (KP004_10350).
(2) L-Glutamyl-tRNA(Glu) <=> (S)-4-Amino-5-oxopentanoate. Reaction R04109 (hemA), as in step 1 of reaction sequence 9.
(3) (S)-4-Amino-5-oxopentanoate <=> 5-Aminolevulinate. Reaction R02272 (KP004_09040, hemL), as in step 2 of reaction sequence 9.
(4) 5-Aminolevulinate <=> Porphobilinogen. Reaction R00036 (hemB), as in step 3 of reaction sequence 9.
(5) Porphobilinogen <=> Hydroxymethylbilane. Reaction R00084 (hemC), as in step 4 of reaction sequence 9.
(6) Hydroxymethylbilane <=> Uroporphyrinogen III. Reaction R03165 (cobA), as in step 5 of reaction sequence 9.
(7) Uroporphyrinogen III <=> Coproporphyrinogen III. Uroporphyrinogen III <=> Coproporphyrinogen III + 4 CO2 (R03197, EC 4.1.1.37). Catalysed by uroporphyrinogen decarboxylase: hemE (KP004_19675).
(8) Coproporphyrinogen III <=> Protoporphyrinogen IX. Reaction R03220 or R06895.
(9) Protoporphyrinogen IX <=> Protoporphyrin. Protoporphyrinogen IX + 3 Oxygen <=> Protoporphyrin + 3 Hydrogen peroxide (R03222, EC 1.3.3.4). Catalysed by protoporphyrinogen/coproporphyrinogen III oxidase: KP004_20560.
(10) Protoporphyrin <=> Heme. Protoporphyrin + Fe2+ <=> Heme + 2 H+ (R00310, EC 4.98.1.1). Catalysed by protoporphyrin/coproporphyrin ferrochelatase: hemH (KP004_19790).

## Reaction sequence 44 (genes listed for only part of it)
(1) GTP <=> 2,5-Diamino-6-(5-phospho-D-ribosylamino)pyrimidin-4(3H)-one. GTP + 4 H2O <=> Formate + 2,5-Diamino-6-(5-phospho-D-ribosylamino)pyrimidin-4(3H)-one + 2 Orthophosphate (R00425, EC 3.5.4.25). Catalysed by 3,4-dihydroxy 2-butanone 4-phosphate synthase / GTP cyclohydrolase II: KP004_05430.
(2) 2,5-Diamino-6-(5-phospho-D-ribosylamino)pyrimidin-4(3H)-one <=> 5-Amino-6-(5'-phosphoribosylamino)uracil. 2,5-Diamino-6-(5-phospho-D-ribosylamino)pyrimidin-4(3H)-one + H2O <=> 5-Amino-6-(5'-phosphoribosylamino)uracil + Ammonia (R03459, EC 3.5.4.26). Catalysed by diaminohydroxyphosphoribosylaminopyrimidine deaminase / 5-amino-6-(5-phosphoribosylamino)uracil reductase: ribD (KP004_05420).
(3) 5-Amino-6-(5'-phosphoribosylamino)uracil <=> 5-Amino-6-(5'-phospho-D-ribitylamino)uracil. 5-Amino-6-(5'-phospho-D-ribitylamino)uracil + NADP+ <=> 5-Amino-6-(5'-phosphoribosylamino)uracil + NADPH + H+ (R03458, EC 1.1.1.193). Catalysed by diaminohydroxyphosphoribosylaminopyrimidine deaminase / 5-amino-6-(5-phosphoribosylamino)uracil reductase: ribD.
(4) 5-Amino-6-(5'-phospho-D-ribitylamino)uracil <=> 5-Amino-6-(1-D-ribitylamino)uracil. Reaction R07280.
(5) New starting compound: D-Ribulose 5-phosphate <=> L-3,4-Dihydroxybutan-2-one 4-phosphate. D-Ribulose 5-phosphate <=> L-3,4-Dihydroxybutan-2-one 4-phosphate + Formate (R07281, EC 4.1.99.12). Catalysed by 3,4-dihydroxy 2-butanone 4-phosphate synthase / GTP cyclohydrolase II: KP004_05430.
(6) 5-Amino-6-(1-D-ribitylamino)uracil + L-3,4-Dihydroxybutan-2-one 4-phosphate <=> 6,7-Dimethyl-8-(D-ribityl)lumazine. 5-Amino-6-(1-D-ribitylamino)uracil + L-3,4-Dihydroxybutan-2-one 4-phosphate <=> 6,7-Dimethyl-8-(D-ribityl)lumazine + 2 H2O + Orthophosphate (R04457, EC 2.5.1.78). Catalysed by 6,7-dimethyl-8-ribityllumazine synthase: ribE (KP004_05435).
(7) 6,7-Dimethyl-8-(D-ribityl)lumazine <=> Riboflavin. 2 6,7-Dimethyl-8-(D-ribityl)lumazine <=> Riboflavin + 5-Amino-6-(1-D-ribitylamino)uracil (R00066, EC 2.5.1.9). Catalysed by riboflavin synthase: KP004_05425.
(8) Riboflavin <=> FMN. ATP + Riboflavin <=> ADP + FMN (R00549, EC 2.7.1.26). Catalysed by riboflavin kinase / FMN adenylyltransferase: KP004_07680.
(9) FMN <=> FAD. ATP + FMN <=> Diphosphate + FAD (R00161, EC 2.7.7.2). Catalysed by riboflavin kinase / FMN adenylyltransferase: KP004_07680.

## Reaction sequence 45
(1) ADP <=> dADP. dADP + Thioredoxin disulfide + H2O <=> Thioredoxin + ADP (R02017, EC 1.17.4.1). Catalysed by ribonucleoside-diphosphate reductase alpha chain: KP004_14255.
(2) dADP <=> dATP. ATP + dADP <=> ADP + dATP (R01137, EC 2.7.4.6). Catalysed by nucleoside-diphosphate kinase: ndk.
(3) New starting compound: GDP <=> dGDP. dGDP + Thioredoxin disulfide + H2O <=> GDP + Thioredoxin (R02019, EC 1.17.4.1). Catalysed by ribonucleoside-diphosphate reductase alpha chain: KP004_14255.
(4) dGDP <=> dGTP. ATP + dGDP <=> ADP + dGTP (R01857, EC 2.7.4.6). Catalysed by nucleoside-diphosphate kinase: ndk.
(5) New starting compound: CDP <=> dCDP. dCDP + Thioredoxin disulfide + H2O <=> Thioredoxin + CDP (R02024, EC 1.17.4.1). Catalysed by ribonucleoside-diphosphate reductase alpha chain: KP004_14255.
(6) dCDP <=> dCTP. ATP + dCDP <=> ADP + dCTP (R02326, EC 2.7.4.6). Catalysed by nucleoside-diphosphate kinase: ndk.
(7) New starting compound: UDP <=> dUDP. dUDP + Thioredoxin disulfide + H2O <=> Thioredoxin + UDP (R02018, EC 1.17.4.1). Catalysed by ribonucleoside-diphosphate reductase alpha chain: KP004_14255.
(8) dUDP <=> dUTP. ATP + dUDP <=> ADP + dUTP (R02331, EC 2.7.4.6). Catalysed by nucleoside-diphosphate kinase: ndk.

## Reaction sequence 46 (genes listed for only part of it)
(1) L-Aspartate <=> 4-Phospho-L-aspartate. Reaction R00480 (KP004_13725), as in step 1 of reaction sequence 8.
(2) 4-Phospho-L-aspartate <=> L-Aspartate 4-semialdehyde. Reaction R02291 (KP004_15735, asd), as in step 2 of reaction sequence 8.
(3) L-Aspartate 4-semialdehyde <=> L-Homoserine. L-Homoserine + NAD+ <=> L-Aspartate 4-semialdehyde + NADH + H+ (R01773, EC 1.1.1.3). Catalysed by homoserine dehydrogenase: KP004_05445. Alternatively: L-Homoserine + NADP+ <=> L-Aspartate 4-semialdehyde + NADPH + H+ (R01775, EC 1.1.1.3). Catalysed by homoserine dehydrogenase: KP004_05445.
(4) L-Homoserine <=> O-Succinyl-L-homoserine. Succinyl-CoA + L-Homoserine <=> CoA + O-Succinyl-L-homoserine (R01777, EC 2.3.1.46). Catalysed by homoserine O-acetyltransferase/O-succinyltransferase: KP004_00800.
(5) O-Succinyl-L-homoserine <=> L-Cystathionine. Reaction R03260.
(6) From the product of step 3: L-Homoserine <=> O-Phospho-L-homoserine. Reaction R01771.
(7) O-Phospho-L-homoserine <=> L-Cystathionine. Reaction R13363.
(8) L-Cystathionine <=> L-Homocysteine. L-Cystathionine + H2O <=> L-Homocysteine + Ammonia + Pyruvate (R01286, EC 4.4.1.13). Catalysed by cysteine-S-conjugate beta-lyase: KP004_10025, KP004_10030; cysteine-S-conjugate beta-lyase: KP004_19925.
(9) L-Homocysteine <=> L-Methionine. 5-Methyltetrahydrofolate + L-Homocysteine <=> Tetrahydrofolate + L-Methionine (R00946, EC 2.1.1.13). Catalysed by 5-methyltetrahydrofolate--homocysteine methyltransferase: KP004_17670; methionine synthase / methylenetetrahydrofolate reductase (NADH): KP004_02345. Alternatively: 5-Methyltetrahydropteroyltri-L-glutamate + L-Homocysteine <=> Tetrahydropteroyltri-L-glutamate + L-Methionine (R04405, EC 2.1.1.14). Catalysed by 5-methyltetrahydropteroyltriglutamate--homocysteine methyltransferase: metE (KP004_06500).

## Reaction sequence 47 (genes listed for only part of it)
(1) D-Glyceraldehyde 3-phosphate + Pyruvate <=> 1-Deoxy-D-xylulose 5-phosphate. Pyruvate + D-Glyceraldehyde 3-phosphate <=> 1-Deoxy-D-xylulose 5-phosphate + CO2 (R05636, EC 2.2.1.7). Catalysed by 1-deoxy-D-xylulose-5-phosphate synthase: dxs (KP004_03715), dxs (KP004_13755).
(2) 1-Deoxy-D-xylulose 5-phosphate <=> 2-C-Methyl-D-erythritol 4-phosphate. 2-C-Methyl-D-erythritol 4-phosphate + NADP+ <=> 1-Deoxy-D-xylulose 5-phosphate + NADPH + H+ (R05688, EC 1.1.1.267). Catalysed by 1-deoxy-D-xylulose-5-phosphate reductoisomerase: KP004_07040.
(3) 2-C-Methyl-D-erythritol 4-phosphate <=> 4-(Cytidine 5'-diphospho)-2-C-methyl-D-erythritol. 2-C-Methyl-D-erythritol 4-phosphate + CTP <=> 4-(Cytidine 5'-diphospho)-2-C-methyl-D-erythritol + Diphosphate (R05633, EC 2.7.7.60). Catalysed by 2-C-methyl-D-erythritol 4-phosphate cytidylyltransferase: ispD (KP004_18145).
(4) 4-(Cytidine 5'-diphospho)-2-C-methyl-D-erythritol <=> 2-Phospho-4-(cytidine 5'-diphospho)-2-C-methyl-D-erythritol. 4-(Cytidine 5'-diphospho)-2-C-methyl-D-erythritol + ATP <=> 2-Phospho-4-(cytidine 5'-diphospho)-2-C-methyl-D-erythritol + ADP (R05634, EC 2.7.1.148). Catalysed by 4-diphosphocytidyl-2-C-methyl-D-erythritol kinase: KP004_06760.
(5) 2-Phospho-4-(cytidine 5'-diphospho)-2-C-methyl-D-erythritol <=> 2-C-Methyl-D-erythritol 2,4-cyclodiphosphate. 2-Phospho-4-(cytidine 5'-diphospho)-2-C-methyl-D-erythritol <=> 2-C-Methyl-D-erythritol 2,4-cyclodiphosphate + CMP (R05637, EC 4.6.1.12). Catalysed by 2-C-methyl-D-erythritol 2,4-cyclodiphosphate synthase: ispF (KP004_18150).
(6) 2-C-Methyl-D-erythritol 2,4-cyclodiphosphate <=> 1-Hydroxy-2-methyl-2-butenyl 4-diphosphate. 2-C-Methyl-D-erythritol 2,4-cyclodiphosphate + 2 Reduced ferredoxin <=> 1-Hydroxy-2-methyl-2-butenyl 4-diphosphate + H2O + 2 Oxidized ferredoxin (R08689, EC 1.17.7.1). Catalysed by (E)-4-hydroxy-3-methylbut-2-enyl-diphosphate synthase: ispG (KP004_06295). Alternatively: 1-Hydroxy-2-methyl-2-butenyl 4-diphosphate + H2O + Oxidized flavodoxin <=> 2-C-Methyl-D-erythritol 2,4-cyclodiphosphate + Reduced flavodoxin (R10859, EC 1.17.7.3). Catalysed by (E)-4-hydroxy-3-methylbut-2-enyl-diphosphate synthase: ispG.
(7) 1-Hydroxy-2-methyl-2-butenyl 4-diphosphate <=> Isopentenyl diphosphate. 1-Hydroxy-2-methyl-2-butenyl 4-diphosphate + 2 Reduced ferredoxin + 2 H+ <=> Isopentenyl diphosphate + 2 Oxidized ferredoxin + H2O (R05884, EC 1.17.7.4). Catalysed by 4-hydroxy-3-methylbut-2-en-1-yl diphosphate reductase: ispH (KP004_04245).
(8) Isopentenyl diphosphate <=> Dimethylallyl diphosphate. Reaction R01123.

## Reaction sequence 48 (genes listed for only part of it)
(1) L-Glutamyl-tRNA(Glu) <=> (S)-4-Amino-5-oxopentanoate. Reaction R04109 (hemA), as in step 1 of reaction sequence 9.
(2) (S)-4-Amino-5-oxopentanoate <=> 5-Aminolevulinate. Reaction R02272 (KP004_09040, hemL), as in step 2 of reaction sequence 9.
(3) 5-Aminolevulinate <=> Porphobilinogen. Reaction R00036 (hemB), as in step 3 of reaction sequence 9.
(4) Porphobilinogen <=> Hydroxymethylbilane. Reaction R00084 (hemC), as in step 4 of reaction sequence 9.
(5) Hydroxymethylbilane <=> Uroporphyrinogen III. Reaction R03165 (cobA), as in step 5 of reaction sequence 9.
(6) Uroporphyrinogen III <=> Coproporphyrinogen III. Reaction R03197 (hemE), as in step 7 of reaction sequence 43.
(7) Coproporphyrinogen III <=> Coproporphyrin III. Coproporphyrinogen III + 3 Oxygen <=> Coproporphyrin III + 3 Hydrogen peroxide (R04178, EC 1.3.3.15). Catalysed by protoporphyrinogen/coproporphyrinogen III oxidase: KP004_20560.
(8) Coproporphyrin III <=> Fe-coproporphyrin III. Fe-coproporphyrin III + 2 H+ <=> Coproporphyrin III + Fe2+ (R11329, EC 4.99.1.9). Catalysed by protoporphyrin/coproporphyrin ferrochelatase: hemH.
(9) Fe-coproporphyrin III <=> Heme. Reaction R11522.

## Reaction sequence 49
(1) GTP <=> Formamidopyrimidine nucleoside triphosphate. Reaction R00428 (KP004_00320), as in step 1 of reaction sequence 39.
(2) Formamidopyrimidine nucleoside triphosphate <=> 2,5-Diaminopyrimidine nucleoside triphosphate. Reaction R05046 (KP004_00320), as in step 2 of reaction sequence 39.
(3) 2,5-Diaminopyrimidine nucleoside triphosphate <=> 2,5-Diamino-6-(5'-triphosphoryl-3',4'-trihydroxy-2'-oxopentyl)-amino-4-oxopyrimidine. Reaction R05048 (KP004_00320), as in step 3 of reaction sequence 39.
(4) 2,5-Diamino-6-(5'-triphosphoryl-3',4'-trihydroxy-2'-oxopentyl)-amino-4-oxopyrimidine <=> 7,8-Dihydroneopterin 3'-triphosphate. Reaction R04639 (KP004_00320), as in step 4 of reaction sequence 39.

Name of this pathway: Metabolic pathways - Geomonas oryzisoli
KEGG pathway ger01100
